One subsystem of AC (cumbof/muODE), a genome-scale metabolic model of an organism or community that the file does not name: 8 reactions and 8 genes.

1. 4-hydroxybenzaldehyde:NAD+ oxidoreductase, EC 1.2.1.28
   H2O + NAD + p-Hydroxybenzaldehyde ⇌ 2 H+ + NADH + 4-Hydroxybenzoate  (cytosol)
   Genes: CP102254_1_1737 or CP102254_1_1809

2. Benzaldehyde:NAD+ oxidoreductase, EC 1.2.1.28
   H2O + NAD + Benzaldehyde ⇌ 2 H+ + NADH + Benzoate  (cytosol)
   Genes: CP102254_1_1737

3. Phenylethylalcohol:NAD+ oxidoreductase, EC 1.1.1.1
   NAD + 2-phenylethanol ⇌ H+ + NADH + alpha-Tolualdehyde  (cytosol)
   Genes: CP102254_1_1132 or CP102254_1_1428 or CP102254_1_157 or CP102254_1_2077 or CP102254_1_2366 or CP102254_1_777

4. 4-Hydroxyphenylethanol:NAD+ oxidoreductase, EC 1.1.1.1
   NAD + Tyrosol ⇌ H+ + NADH + 4-Hydroxyphenylacetaldehyde  (cytosol)
   Genes: CP102254_1_1132 or CP102254_1_1428 or CP102254_1_157 or CP102254_1_2077 or CP102254_1_2366 or CP102254_1_777

5. p-Methylbenzaldehyde:NADP+ oxidoreductase, EC 1.2.1.7
   H2O + NADP + p-Tolualdehyde ⇌ 2 H+ + NADPH + Toluate  (cytosol)
   Genes: CP102254_1_1737

6. rxn03934, EC 1.2.1.7
   H2O + NADP + o-Tolualdehyde ⇌ 2 H+ + NADPH + o-Toluate  (cytosol)
   Genes: CP102254_1_1737

7. rxn03935, EC 1.2.1.7
   H2O + NADP + m-Tolualdehyde ⇌ 2 H+ + NADPH + m-toluate  (cytosol)
   Genes: CP102254_1_1737

8. 3-hydroxybenzaldehyde:NAD+ oxidoreductase, EC 1.2.1.28
   H2O + NAD + 3-Hydroxybenzaldehyde ⇌ 2 H+ + NADH + 3-Hydroxybenzoate  (cytosol)
   Genes: CP102254_1_1737 or CP102254_1_1809

Subsystem: toluene degradation to benzoate